One subsystem of SRR9220057.asm1 (Gibbons-Lab/2021_microbiome_course_data), a genome-scale metabolic model of an organism or community that the file does not name: 5 reactions and 6 genes.
The model file names no subsystems; reactions are grouped by the subsystem or pathway that their identifiers have in BiGG, VMH, KEGG or MetaCyc, so a group may be only a fragment of its pathway.

- Adenosine 5'-phosphosulfate + Reduced thioredoxin => AMP + 2 H+ + Sulfite + Oxidized thioredoxin in the cytosol. Adenosine 5'-phosphosulfate reductase; (EC 1.8.4.10), encoded by k141_2764_16 or k141_2900_63 or k141_589_16.
- Adenosine 5'-phosphosulfate + Glutaredoxin (reduced) => AMP + Glutaredoxin (oxidized) + 2 H+ + Sulfite in the cytosol. Adenosine 5  phosphosulfate reductase, encoded by k141_3189_53.
- Reduced FMN + O2 + Pentanesulfonate => FMN C17H19N4O9P + H2O + H+ + Pentanal + Sulfite in the cytosol. FMNH2 dependent monooxygenase  pentanesulfonate, encoded by k141_98_27.
- Reduced FMN + O2 + Taurine => Aminoacetaldehyde + FMN C17H19N4O9P + H2O + H+ + Sulfite in the cytosol. FMNH2 dependent monooxygenase, encoded by k141_98_27.
- Aminoacetaldehyde + H2O + NAD+ <=> Glycine + 2 H+ + NADH in the cytosol. Aminoacetaldehyde oxidation, encoded by k141_998_2.

Genes: k141_998_2, k141_2764_16, k141_2900_63, k141_589_16, k141_3189_53, k141_98_27

Subsystem: Sulfur metabolism